One subsystem of ecModel (SysBioChalmers/EnzymeConstrained_humanModels), a genome-scale metabolic model of Homo sapiens: 27 reactions and 6 genes.

reaction | equation | compartment | EC | gene rule | PMID
(No1) | H+ [cytosol] + NADPH [cytosol] + O2 [cytosol] + progesterone [cytosol] + 0.0057511 prot_P05093 [extracellular] → 17alpha-hydroxyprogesterone [cytosol] + H2O [cytosol] + NADP+ [cytosol] | several | - | CYP17A1 | -
(arm) | 17alpha-hydroxyprogesterone + NADPH + O2 → pmet_HMR_1985 | cytosol | - | CYP17A1 or BCO2 | -
(No1) | 2.1701e-06 prot_P05093 [extracellular] + pmet_HMR_1985 [cytosol] → 4-androstene-3,17-dione [cytosol] + acetate [cytosol] + H2O [cytosol] + NADP+ [cytosol] | several | - | CYP17A1 | -
(No2) | 0.052411 prot_Q9BYV7 [extracellular] + pmet_HMR_1985 [cytosol] → 4-androstene-3,17-dione [cytosol] + acetate [cytosol] + H2O [cytosol] + NADP+ [cytosol] | several | - | BCO2 | -
(No1) | 17alpha-hydroxyprogesterone [cytosol] + H+ [cytosol] + NADPH [cytosol] + O2 [cytosol] + 6.9444e-05 prot_P08686 [extracellular] → 11-deoxycortisol [cytosol] + H2O [cytosol] + NADP+ [cytosol] | several | - | ENSG00000198457 | -
(No1) | cortisol [cytosol] + NADP+ [cytosol] + 0.001462 prot_P28845 [extracellular] → cortisone [cytosol] + H+ [cytosol] + NADPH [cytosol] | several | - | HSD11B1 | -
(arm) | cortisol + H+ + NADPH + O2 → pmet_HMR_1999 | cytosol | - | CYP17A1 or CYP11B1 or CYP11B2 or BCO2 | -
(No1) | 2.1701e-06 prot_P05093 [extracellular] + pmet_HMR_1999 [cytosol] → 11beta-hydroxyandrost-4-ene-3,17-dione [cytosol] + acetate [cytosol] + H2O [cytosol] + NADP+ [cytosol] | several | - | CYP17A1 | -
(No2) | pmet_HMR_1999 [cytosol] + 0.00018769 prot_P15538 [extracellular] → 11beta-hydroxyandrost-4-ene-3,17-dione [cytosol] + acetate [cytosol] + H2O [cytosol] + NADP+ [cytosol] | several | - | CYP11B1 | -
(No3) | pmet_HMR_1999 [cytosol] + 0.00018769 prot_P19099 [extracellular] → 11beta-hydroxyandrost-4-ene-3,17-dione [cytosol] + acetate [cytosol] + H2O [cytosol] + NADP+ [cytosol] | several | - | CYP11B2 | -
(No4) | 0.052411 prot_Q9BYV7 [extracellular] + pmet_HMR_1999 [cytosol] → 11beta-hydroxyandrost-4-ene-3,17-dione [cytosol] + acetate [cytosol] + H2O [cytosol] + NADP+ [cytosol] | several | - | BCO2 | -
(arm) | cortisol + H+ + NADPH + O2 → pmet_HMR_2000 | mitochondria | - | CYP17A1 or CYP11B1 or CYP11B2 or BCO2 | -
(No1) | 2.1701e-06 prot_P05093 [extracellular] + pmet_HMR_2000 [mitochondria] → 11beta-hydroxyandrost-4-ene-3,17-dione [mitochondria] + acetate [mitochondria] + H2O [mitochondria] + NADP+ [mitochondria] | several | - | CYP17A1 | -
(No2) | 0.00018769 prot_P15538 [extracellular] + pmet_HMR_2000 [mitochondria] → 11beta-hydroxyandrost-4-ene-3,17-dione [mitochondria] + acetate [mitochondria] + H2O [mitochondria] + NADP+ [mitochondria] | several | - | CYP11B1 | -
(No3) | 0.00018769 prot_P19099 [extracellular] + pmet_HMR_2000 [mitochondria] → 11beta-hydroxyandrost-4-ene-3,17-dione [mitochondria] + acetate [mitochondria] + H2O [mitochondria] + NADP+ [mitochondria] | several | - | CYP11B2 | -
(No4) | 0.052411 prot_Q9BYV7 [extracellular] + pmet_HMR_2000 [mitochondria] → 11beta-hydroxyandrost-4-ene-3,17-dione [mitochondria] + acetate [mitochondria] + H2O [mitochondria] + NADP+ [mitochondria] | several | - | BCO2 | -
(arm) | cortisol + H+ + NADPH + O2 → pmet_HMR_2001 | endoplasmic reticulum | - | CYP17A1 or CYP11B1 or CYP11B2 or BCO2 | -
(No1) | 2.1701e-06 prot_P05093 [extracellular] + pmet_HMR_2001 [endoplasmic reticulum] → 11beta-hydroxyandrost-4-ene-3,17-dione [endoplasmic reticulum] + acetate [endoplasmic reticulum] + H2O [endoplasmic reticulum] + NADP+ [endoplasmic reticulum] | several | - | CYP17A1 | -
(reversible) (arm) | 4-androstene-3,17-dione + acetate + H2O + NADP+ → pmet_HMR_1987_REV | endoplasmic reticulum | - | CYP17A1 or BCO2 | -
(reversible) (No1) | 2.1701e-06 prot_P05093 [extracellular] + pmet_HMR_1987_REV [endoplasmic reticulum] → 17alpha-hydroxyprogesterone [endoplasmic reticulum] + NADPH [endoplasmic reticulum] + O2 [endoplasmic reticulum] | several | - | CYP17A1 | -
(arm) | 17alpha-hydroxyprogesterone + NADPH + O2 → pmet_HMR_1987 | endoplasmic reticulum | - | CYP17A1 or BCO2 | -
(No1) | 2.1701e-06 prot_P05093 [extracellular] + pmet_HMR_1987 [endoplasmic reticulum] → 4-androstene-3,17-dione [endoplasmic reticulum] + acetate [endoplasmic reticulum] + H2O [endoplasmic reticulum] + NADP+ [endoplasmic reticulum] | several | - | CYP17A1 | -
(No2) | 0.052411 prot_Q9BYV7 [extracellular] + pmet_HMR_1987 [endoplasmic reticulum] → 4-androstene-3,17-dione [endoplasmic reticulum] + acetate [endoplasmic reticulum] + H2O [endoplasmic reticulum] + NADP+ [endoplasmic reticulum] | several | - | BCO2 | -
(reversible) (No2) | 0.052411 prot_Q9BYV7 [extracellular] + pmet_HMR_1987_REV [endoplasmic reticulum] → 17alpha-hydroxyprogesterone [endoplasmic reticulum] + NADPH [endoplasmic reticulum] + O2 [endoplasmic reticulum] | several | - | BCO2 | -
(No2) | 0.00018769 prot_P15538 [extracellular] + pmet_HMR_2001 [endoplasmic reticulum] → 11beta-hydroxyandrost-4-ene-3,17-dione [endoplasmic reticulum] + acetate [endoplasmic reticulum] + H2O [endoplasmic reticulum] + NADP+ [endoplasmic reticulum] | several | - | CYP11B1 | -
(No3) | 0.00018769 prot_P19099 [extracellular] + pmet_HMR_2001 [endoplasmic reticulum] → 11beta-hydroxyandrost-4-ene-3,17-dione [endoplasmic reticulum] + acetate [endoplasmic reticulum] + H2O [endoplasmic reticulum] + NADP+ [endoplasmic reticulum] | several | - | CYP11B2 | -
(No4) | 0.052411 prot_Q9BYV7 [extracellular] + pmet_HMR_2001 [endoplasmic reticulum] → 11beta-hydroxyandrost-4-ene-3,17-dione [endoplasmic reticulum] + acetate [endoplasmic reticulum] + H2O [endoplasmic reticulum] + NADP+ [endoplasmic reticulum] | several | - | BCO2 | -

Subsystem: Glucocorticoid biosynthesis